De Novo Triacylglycerol Biosynthesis TG(18:1(11Z)/20:2(11Z,14Z)/22:2(13Z,16Z)) (SMP0066261, PW067271)

Organism: Mus musculus
Category: Metabolic

Steps:
1. NADH + Dihydroxyacetone phosphate + Hydrogen Ion => NAD + Glycerol 3-phosphate; catalyst: Glycerol-3-phosphate dehydrogenase [NAD(+)], cytoplasmic (Gpd1)
2. Glycerol 3-phosphate + cis-Vaccenoyl-CoA => Coenzyme A + LPA(18:1(11Z)/0:0); catalyst: Glycerol-3-phosphate acyltransferase 1, mitochondrial (Gpam)
3. Transport: LPA(18:1(11Z)/0:0) [Mitochondrial Outer Membrane] => LPA(18:1(11Z)/0:0) [Endoplasmic Reticulum Membrane]
4. Eicosadienoyl-CoA + LPA(18:1(11Z)/0:0) => Coenzyme A + PA(18:1(11Z)/20:2(11Z,14Z)); catalyst: 1-acyl-sn-glycerol-3-phosphate acyltransferase beta (Agpat2)
5. Water + PA(18:1(11Z)/20:2(11Z,14Z)) => DG(18:1(11Z)/20:2(11Z,14Z)/0:0) + Phosphate; catalyst: Phosphatidate phosphatase LPIN1 (Lpin1)
6. DG(18:1(11Z)/20:2(11Z,14Z)/0:0) + Docosadienoyl-CoA => Coenzyme A + TG(18:1(11Z)/20:2(11Z,14Z)/22:2(13Z,16Z)); catalyst: Diacylglycerol O-acyltransferase 1 (Dgat1)

Linked pathways:
Glycolysis via Dihydroxyacetone phosphate

Proteins:
Diacylglycerol O-acyltransferase 1 (Dgat1, Q9Z2A7); Glycerol-3-phosphate acyltransferase 1, mitochondrial (Gpam, Q61586); Phosphatidate phosphatase LPIN1 (Lpin1, Q91ZP3); 1-acyl-sn-glycerol-3-phosphate acyltransferase beta (Agpat2, Q8K3K7); Glycerol-3-phosphate dehydrogenase [NAD(+)], cytoplasmic (Gpd1, P13707)

Metabolites:
Coenzyme A; DG(18:1(11Z)/20:2(11Z,14Z)/0:0); Dihydroxyacetone phosphate; Docosadienoyl-CoA; Eicosadienoyl-CoA; Glycerol 3-phosphate; Hydrogen Ion; LPA(18:1(11Z)/0:0); NAD; NADH; PA(18:1(11Z)/20:2(11Z,14Z)); Phosphate; TG(18:1(11Z)/20:2(11Z,14Z)/22:2(13Z,16Z)); Water; cis-Vaccenoyl-CoA

Description:
A triglyceride (TG, triacylglycerol, TAG, or triacylglyceride) is an ester derived from glycerol and three fatty acids. Triglycerides are the main constituents of body fat in humans and other animals, as well as vegetable fat. They are also present in the blood to enable the bidirectional transference of adipose fat and blood glucose from the liver, and are a major component of human skin oils (Wikipedia). De novo biosynthesis of triglycerides is also known as the phosphatidic acid pathway, and it is mainly associated with the liver and adipose tissue. All membrane-localized enzymes are coloured dark green in the image. First, dihydroxyacetone phosphate (or glycerone phosphate) from glycolysis is used by the cytosolic enzyme glycerol-3-phosphate dehydrogenase [NAD(+)] to synthesize sn-glycerol 3-phosphate. Second, the mitochondrial outer membrane enzyme glycerol-3-phosphate acyltransferase esterifies an acyl-group to the sn-1 position of sn-glycerol 3-phosphate to form 1-acyl-sn-glycerol 3-phosphate (lysophosphatidic acid or LPA). The next three steps are localized to the endoplasmic reticulum membrane. The enzyme 1-acyl-sn-glycerol-3-phosphate acyltransferase converts LPA into phosphatidic acid (1,2-diacyl-sn-glycerol 3-phosphate) by esterifying an acyl-group to the sn-2 position of the glycerol backbone. Next, magnesium-dependent phosphatidate phosphatase catalyzes the conversion of phosphatidic acid into diacylglycerol. Last, the enzyme diacylglycerol O-acyltransferase synthesizes triacylglycerol from diacylglycerol and a fatty acyl-CoA.